# Pentose phosphate pathway - Virgibacillus sp. SK37
KEGG pathway vir00030
Organism: Virgibacillus sp. SK37 (Prokaryotes > Bacteria > Bacilli > Virgibacillus)
Derived from the reference map by orthology, which does not show that the pathway is active here.
Class: Metabolism > Carbohydrate metabolism

[Pentose phosphate pathway (Pentose phosphate cycle) (module M00004, complete in this genome)]
(1) beta-D-Glucose 6-phosphate => D-Glucono-1,5-lactone 6-phosphate. beta-D-Glucose 6-phosphate + NADP+ <=> D-Glucono-1,5-lactone 6-phosphate + NADPH + H+ (R02736, EC 1.1.1.363, 1.1.1.49). Catalysed by glucose-6-phosphate 1-dehydrogenase: X953_17105. Alternatively: beta-D-Glucose 6-phosphate + NAD+ <=> D-Glucono-1,5-lactone 6-phosphate + NADH + H+ (R10907, EC 1.1.1.363). Catalysed by glucose-6-phosphate 1-dehydrogenase: X953_17105.
(2) D-Glucono-1,5-lactone 6-phosphate => 6-Phospho-D-gluconate. D-Glucono-1,5-lactone 6-phosphate + H2O <=> 6-Phospho-D-gluconate (R02035, EC 3.1.1.31). Catalysed by 6-phosphogluconolactonase: X953_15040.
(3) 6-Phospho-D-gluconate => D-Ribulose 5-phosphate. 6-Phospho-D-gluconate + NADP+ <=> D-Ribulose 5-phosphate + CO2 + NADPH + H+ (R01528, EC 1.1.1.44). Catalysed by 6-phosphogluconate dehydrogenase: X953_17885, X953_17030. Alternatively: 6-Phospho-D-gluconate + NAD+ <=> D-Ribulose 5-phosphate + CO2 + NADH + H+ (R10221, EC 1.1.1.343). Catalysed by 6-phosphogluconate dehydrogenase: X953_17885, X953_17030.
(4) D-Ribulose 5-phosphate <=> D-Xylulose 5-phosphate (R01529, EC 5.1.3.1). Catalysed by ribulose-phosphate 3-epimerase: X953_12175.
(5) From the product of step 3: D-Ribulose 5-phosphate <=> D-Ribose 5-phosphate. D-Ribose 5-phosphate <=> D-Ribulose 5-phosphate (R01056, EC 5.3.1.6). Catalysed by ribose 5-phosphate isomerase A: X953_14595; ribose 5-phosphate isomerase B: X953_17340.
(6) D-Ribose 5-phosphate + D-Xylulose 5-phosphate <=> Sedoheptulose 7-phosphate + D-Glyceraldehyde 3-phosphate. Sedoheptulose 7-phosphate + D-Glyceraldehyde 3-phosphate <=> D-Ribose 5-phosphate + D-Xylulose 5-phosphate (R01641, EC 2.2.1.1). Catalysed by transketolase: X953_11440.
(7) Sedoheptulose 7-phosphate + D-Glyceraldehyde 3-phosphate <=> D-Erythrose 4-phosphate + D-Fructose 6-phosphate (R08575, EC 2.2.1.2). Catalysed by transaldolase: X953_17415.
(8) D-Erythrose 4-phosphate + D-Xylulose 5-phosphate <=> D-Fructose 6-phosphate + D-Glyceraldehyde 3-phosphate. D-Fructose 6-phosphate + D-Glyceraldehyde 3-phosphate <=> D-Erythrose 4-phosphate + D-Xylulose 5-phosphate (R01067, EC 2.2.1.1). Catalysed by transketolase: X953_11440.
(9) D-Fructose 6-phosphate <=> alpha-D-Glucose 6-phosphate. alpha-D-Glucose 6-phosphate <=> D-Fructose 6-phosphate (R13199, EC 5.3.1.9). Catalysed by glucose-6-phosphate isomerase: pgi (X953_13340).
(10) alpha-D-Glucose 6-phosphate <=> beta-D-Glucose 6-phosphate (R02739, EC 5.3.1.9). Catalysed by glucose-6-phosphate isomerase: pgi.

[Formaldehyde assimilation, ribulose monophosphate pathway (module M00345, partly present)]
(1) D-Ribulose 5-phosphate + Formaldehyde <=> D-arabino-Hex-3-ulose 6-phosphate. Reaction R05338. No gene is listed for this step.
(2) D-arabino-Hex-3-ulose 6-phosphate <=> D-Fructose 6-phosphate. Reaction R05339. No gene is listed for this step.
(3) D-Fructose 6-phosphate => D-Fructose 1,6-bisphosphate. ATP + D-Fructose 6-phosphate <=> ADP + D-Fructose 1,6-bisphosphate (R00756, EC 2.7.1.11). Catalysed by 6-phosphofructokinase 1: X953_08705.
(4) D-Fructose 1,6-bisphosphate <=> D-Glyceraldehyde 3-phosphate. D-Fructose 1,6-bisphosphate <=> Glycerone phosphate + D-Glyceraldehyde 3-phosphate (R01068, EC 4.1.2.13). Catalysed by fructose-bisphosphate aldolase, class I: X953_07480; fructose-bisphosphate aldolase, class II: X953_17420.

[Further reactions]
  D-Ribose 5-phosphate <=> 5-Phospho-alpha-D-ribose 1-diphosphate. ATP + D-Ribose 5-phosphate <=> AMP + 5-Phospho-alpha-D-ribose 1-diphosphate (R01049, EC 2.7.6.1). Catalysed by ribose-phosphate pyrophosphokinase: X953_00350.
  D-Fructose 1,6-bisphosphate => D-Fructose 6-phosphate. D-Fructose 1,6-bisphosphate + H2O <=> D-Fructose 6-phosphate + Orthophosphate (R00762, EC 3.1.3.11). Catalysed by fructose-1,6-bisphosphatase II: glpX (X953_17405); fructose-1,6-bisphosphatase III: X953_04220.
  alpha-D-Glucose 6-phosphate <=> beta-D-Fructose 6-phosphate (R02740, EC 5.3.1.9). Catalysed by glucose-6-phosphate isomerase: pgi.
  D-Gluconic acid => 6-Phospho-D-gluconate. ATP + D-Gluconic acid <=> ADP + 6-Phospho-D-gluconate (R01737, EC 2.7.1.12). Catalysed by gluconokinase: X953_17895.
  D-Gluconic acid <=> 2-Keto-D-gluconic acid. D-Gluconic acid + NADP+ <=> 2-Keto-D-gluconic acid + NADPH + H+ (R01739, EC 1.1.1.215). Catalysed by glyoxylate/hydroxypyruvate/2-ketogluconate reductase: X953_14785.
  D-Gluconic acid => 2-Keto-D-gluconic acid. D-Gluconic acid + FAD <=> 2-Keto-D-gluconic acid + FADH2 (R01741, EC 1.1.99.3). Catalysed by gluconate 2-dehydrogenase alpha chain: X953_15055, X953_14840; gluconate 2-dehydrogenase gamma chain: X953_15050, X953_14835.
  D-Ribose <=> D-Ribose 5-phosphate. ATP + D-Ribose <=> ADP + D-Ribose 5-phosphate (R01051, EC 2.7.1.15). Catalysed by ribokinase: X953_18360.
  alpha-D-Ribose 1-phosphate <=> D-Ribose 5-phosphate (R01057, EC 5.4.2.2, 5.4.2.7). Catalysed by phosphoglucomutase: X953_17650; phosphopentomutase: X953_10565.
  2-Deoxy-D-ribose 1-phosphate <=> 2-Deoxy-D-ribose 5-phosphate (R02749, EC 5.4.2.7). Catalysed by phosphopentomutase: X953_10565.
  2-Deoxy-D-ribose 5-phosphate <=> D-Glyceraldehyde 3-phosphate. 2-Deoxy-D-ribose 5-phosphate <=> D-Glyceraldehyde 3-phosphate + Acetaldehyde (R01066, EC 4.1.2.4). Catalysed by deoxyribose-phosphate aldolase: X953_09625.
  Deoxyribose <=> 2-Deoxy-D-ribose 5-phosphate. 2-Deoxy-D-ribose 5-phosphate + ADP <=> Deoxyribose + ATP (R02750, EC 2.7.1.15). Catalysed by ribokinase: X953_18360.
  2-Amino-2-deoxy-D-gluconate => D-Glucosaminate-6-phosphate. 2-Amino-2-deoxy-D-gluconate + Protein N(pi)-phospho-L-histidine <=> D-Glucosaminate-6-phosphate + Protein histidine (R10407, EC 2.7.1.203). Catalysed by D-glucosaminate PTS system EIIA component: X953_16405; D-glucosaminate PTS system EIIB component: X953_16400; D-glucosaminate PTS system EIIC component: X953_16395; D-glucosaminate PTS system EIID component: X953_16390.

[Modules complete in this genome]
  Pentose phosphate pathway (Pentose phosphate cycle) (M00004)
  PRPP biosynthesis, ribose-5P => PRPP (M00005)
  Pentose phosphate pathway, oxidative phase, glucose-6P => ribulose-5P (M00006)
  Pentose phosphate pathway, non-oxidative phase, fructose-6P => ribose-5P (M00007)
